fatty acid salvage in an organism or community that the file does not name
Subsystem of CAG-269_sp904419495 (ParkinsonLab/Chicken_microbiome), a genome-scale metabolic model of an organism or community that the file does not name. It holds 33 reactions.

1. Butanoate:CoA ligase (AMP-forming), EC 6.2.1.3
   ATP + CoA + Butyrate => PPi + H+ + AMP + Butyryl-CoA  (cytosol)

2. Palmitate:CoA ligase (AMP-forming), EC 6.2.1.3
   ATP + CoA + Palmitate => PPi + H+ + AMP + Palmitoyl-CoA  (cytosol)

3. FACOAL140(ISO), EC 6.2.1.3
   ATP + CoA + fa1 => PPi + AMP + fa1coa  (cytosol)

4. FACOAL150(anteiso), EC 6.2.1.3
   ATP + CoA + fa4 => PPi + AMP + fa4coa  (cytosol)

5. FACOAL150(ISO), EC 6.2.1.3
   ATP + CoA + fa3 => PPi + AMP + fa3coa  (cytosol)

6. FACOAL160(ISO), EC 6.2.1.3
   ATP + CoA + fa6 => PPi + AMP + fa6coa  (cytosol)

7. FACOAL170(anteiso), EC 6.2.1.3
   ATP + CoA + fa12 => PPi + AMP + fa12coa  (cytosol)

8. FACOAL170(ISO), EC 6.2.1.3
   ATP + CoA + fa11 => PPi + AMP + fa11coa  (cytosol)

9. acyl-coenzyme A ligase, EC 6.2.1.3
   ATP + CoA + Myristic acid => PPi + H+ + AMP + Myristoyl-CoA  (cytosol)

10. fatty-acid-CoA ligase (decanoate transport via vectoral Co-A coupling), EC 6.2.1.3
   ATP [cytosol] + CoA [cytosol] + H+ [extracellular space] + Decanoate [extracellular space] => PPi [cytosol] + 2 H+ [cytosol] + AMP [cytosol] + Decanoyl-CoA [cytosol]

11. fatty-acid-CoA ligase (dodecanoate transport via vectoral Co-A coupling), EC 6.2.1.3
   ATP [cytosol] + CoA [cytosol] + H+ [extracellular space] + ddca [extracellular space] => PPi [cytosol] + 2 H+ [cytosol] + AMP [cytosol] + Lauroyl-CoA [cytosol]

12. fatty-acid-CoA ligase (tetradecanoate transport via vectoral Co-A coupling), EC 6.2.1.3
   ATP [cytosol] + CoA [cytosol] + H+ [extracellular space] + Myristic acid [extracellular space] => PPi [cytosol] + 2 H+ [cytosol] + AMP [cytosol] + Myristoyl-CoA [cytosol]

13. fatty-acid-CoA ligase (tetradecenoate transport via vectoral Co-A coupling), EC 6.2.1.3
   ATP [cytosol] + CoA [cytosol] + H+ [extracellular space] + tetradecenoate [extracellular space] => PPi [cytosol] + H+ [cytosol] + AMP [cytosol] + Tetradecenoyl-CoA [cytosol]

14. fatty-acid-CoA ligase (hexadecanoate transport via vectoral Co-A coupling), EC 6.2.1.3
   ATP [cytosol] + CoA [cytosol] + H+ [extracellular space] + Palmitate [extracellular space] => PPi [cytosol] + 2 H+ [cytosol] + AMP [cytosol] + Palmitoyl-CoA [cytosol]

15. fatty-acid-CoA ligase (hexadecenoate transport via vectoral Co-A coupling), EC 6.2.1.3
   ATP [cytosol] + CoA [cytosol] + H+ [extracellular space] + hexadecenoate [extracellular space] => PPi [cytosol] + H+ [cytosol] + AMP [cytosol] + Hexadecenoyl-CoA [cytosol]

16. fatty-acid-CoA ligase (octadecanoate transport via vectoral Co-A coupling), EC 6.2.1.3
   ATP [cytosol] + CoA [cytosol] + H+ [extracellular space] + ocdca [extracellular space] => PPi [cytosol] + 2 H+ [cytosol] + AMP [cytosol] + strcoa [cytosol]

17. fatty-acid-CoA ligase (octadecenoate transport via vectoral Co-A coupling), EC 6.2.1.3
   ATP [cytosol] + CoA [cytosol] + H+ [extracellular space] + octadecenoate [extracellular space] => PPi [cytosol] + H+ [cytosol] + AMP [cytosol] + Octadecenoyl-CoA [cytosol]

18. fatty-acid-CoA ligase (hexanoate transport via vectoral Co-A coupling), EC 6.2.1.3
   ATP [cytosol] + CoA [cytosol] + H+ [extracellular space] + Hexanoate [extracellular space] => PPi [cytosol] + 2 H+ [cytosol] + AMP [cytosol] + Hexanoyl-CoA [cytosol]

19. fatty-acid-CoA ligase (octanoate transport via vectoral Co-A coupling), EC 6.2.1.3
   ATP [cytosol] + CoA [cytosol] + H+ [extracellular space] + octanoate [extracellular space] => PPi [cytosol] + 2 H+ [cytosol] + AMP [cytosol] + Octanoyl-CoA [cytosol]

20. octanoyl-CoA ligase, EC 6.2.1.3
   ATP + CoA + octanoate => PPi + H+ + AMP + Octanoyl-CoA  (cytosol)

21. fatty-acid--CoA ligase (octadecynoate), EC 6.2.1.3
   ATP + CoA + octadecynoate => PPi + AMP + Octadecynoyl-CoA  (cytosol)

22. acyl-coenzyme A ligase, EC 6.2.1.3
   ATP + CoA + ocdca => PPi + H+ + AMP + strcoa  (cytosol)

23. acyl-coenzyme A ligase, EC 6.2.1.3
   ATP + CoA + ddca => PPi + H+ + AMP + Lauroyl-CoA  (cytosol)

24. fatty-acid--CoA ligase (decanoate), peroxisomal, EC 6.2.1.3
   ATP + CoA + Decanoate => PPi + H+ + AMP + Decanoyl-CoA  (cytosol)

25. fatty-acid--CoA ligase (Iso-C16:1), EC 6.2.1.3
   ATP + CoA + Fatty acid (Iso-C16:1) <=> PPi + H+ + AMP + Iso-C16:1 CoA  (cytosol)

26. fatty-acid--CoA ligase (anteiso-C17:1), EC 6.2.1.3
   ATP + CoA + Fatty acid (Anteiso-C17:1) <=> PPi + H+ + AMP + Anteiso-C17:1 CoA  (cytosol)

27. fatty-acid--CoA ligase (Iso-C17:1), EC 6.2.1.3
   ATP + CoA + Fatty acid (Iso-C17:1) <=> PPi + H+ + AMP + Iso-C17:1 CoA  (cytosol)

28. fatty-acid--CoA ligase (Iso-C14:0), EC 6.2.1.3
   ATP + CoA + fa1 => PPi + AMP + Iso-C14:0 CoA  (cytosol)

29. fatty-acid--CoA ligase (anteiso-C15:0), EC 6.2.1.3
   ATP + CoA + fa4 => PPi + AMP + Anteiso-C15:0 CoA  (cytosol)

30. fatty-acid--CoA ligase (Iso-C15:0), EC 6.2.1.3
   ATP + CoA + fa3 => PPi + AMP + Iso-C15:0 CoA  (cytosol)

31. fatty-acid--CoA ligase (Iso-C16:0), EC 6.2.1.3
   ATP + CoA + fa6 => PPi + AMP + Iso-C16:0 CoA  (cytosol)

32. fatty-acid--CoA ligase (Iso-C17:0), EC 6.2.1.3
   ATP + CoA + fa11 => PPi + AMP + Iso-C17:0 CoA  (cytosol)

33. acyl coa transferase (c18:1(c9)), EC 6.2.1.3
   ATP + CoA + Oleate => PPi + H+ + AMP + cis-octadec-9-enoyl-coa  (cytosol)